One subsystem of Path2Models BMID000000142700, a genome-scale metabolic model of Clostridium stercorarium subsp. stercorarium (strain ATCC 35414 / DSM 8532 / NCIMB 11754): 10 reactions and 13 genes.
The model assigns no subsystems; reactions are grouped by the KEGG pathway of their KEGG reaction, so a group may be only a fragment of its pathway. Arrows are two-way because the pipeline did not curate directions.

- ATP + 5-phosphoribosyl diphosphate <-> diphosphate(3-) + 1-(5-phospho-D-ribosyl)-ATP in the intracellular. 1-(5-phospho-D-ribosyl)-ATP:diphosphate phospho-alpha-D-ribosyl-transferase (EC 2.4.2.17), encoded by Clst_2378 or Clst_2379. KEGG R01071.
- H(+) + diphosphate(3-) + 1-(5-phosphoribosyl)-5'-AMP <-> 1-(5-phospho-D-ribosyl)-ATP + H2O in the intracellular. Phosphoribosyl-ATP pyrophosphohydrolase (EC 3.6.1.31), encoded by Clst_2357. KEGG R04035.
- 3-(imidazol-4-yl)-2-oxopropyl phosphate(2-) + L-glutamate <-> L-histidinol phosphate(1-) + 2-oxoglutarate in the intracellular. 5-Amino-2-oxopentanoate:2-oxoglutarate aminotransferase (EC 2.6.1.9), encoded by Clst_0260 or Clst_2376. KEGG R03243.
- L-histidinol(1+) + phosphate <-> L-histidinol phosphate(1-) + H2O in the intracellular. L-Histidinol-phosphate phosphohydrolase (EC 3.1.3.15), encoded by Clst_0596. KEGG R03013.
- 3-(imidazol-4-yl)-2-oxopropyl phosphate(2-) + H2O <-> D-erythro-1-(imidazol-4-yl)glycerol 3-phosphate(2-) in the intracellular. D-erythro-1-(Imidazol-4-yl)glycerol 3-phosphate hydro-lyase (EC 4.2.1.19), encoded by Clst_2375. KEGG R03457.
- H(+) + D-erythro-1-(imidazol-4-yl)glycerol 3-phosphate(2-) + 5-amino-1-(5-phospho-D-ribosyl)imidazole-4-carboxamide(2-) + L-glutamate <-> 5-[(5-phospho-1-deoxy-D-ribulos-1-ylimino)methylamino]-1-(5-phospho-D-ribosyl)imidazole-4-carboxamide + L-glutamine zwitterion in the intracellular. R04558 (EC 2.4.2.-, 4.1.3.-), encoded by Clst_1763 or Clst_2208 or Clst_1762. KEGG R04558.
- 1-(5-phospho-D-ribosyl)-5-[(5-phospho-D-ribosylamino)methylideneamino]imidazole-4-carboxamide(4-) <-> 5-[(5-phospho-1-deoxy-D-ribulos-1-ylimino)methylamino]-1-(5-phospho-D-ribosyl)imidazole-4-carboxamide in the intracellular. N-(5'-Phospho-D-ribosylformimino)-5-amino-1- (5''-phospho-D-ribosyl)-4-imidazolecarboxamide ketol-isomerase (EC 5.3.1.16), encoded by Clst_2373. KEGG R04640.
- 1-(5-phospho-D-ribosyl)-5-[(5-phospho-D-ribosylamino)methylideneamino]imidazole-4-carboxamide(4-) <-> 1-(5-phosphoribosyl)-5'-AMP + H2O in the intracellular. 1-(5-phospho-D-ribosyl)-AMP 1,6-hydrolase (EC 3.5.4.19), encoded by Clst_2358. KEGG R04037.
- H2O + L-histidinal + NAD(+) <-> 2 H(+) + NADH(2-) + L-histidine zwitterion in the intracellular. L-histidinal:NAD+ oxidoreductase (EC 1.1.1.23), encoded by Clst_2377. KEGG R01163.
- H(+) + NADH(2-) + L-histidinal <-> L-histidinol(1+) + NAD(+) in the intracellular. L-Histidinol:NAD+ oxidoreductase (EC 1.1.1.23), encoded by Clst_2377. KEGG R03012.

Subsystem: Histidine metabolism